One subsystem of EMBL GEMs Clostridium disporicum 2789STDY5834856, a genome-scale metabolic model of Clostridium disporicum 2789STDY5834856: 17 reactions and 31 genes.
The model file names no subsystems; reactions are grouped by the subsystem or pathway that their identifiers have in BiGG, VMH, KEGG or MetaCyc, so a group may be only a fragment of its pathway.

1. Enolase, EC 4.2.1.11
   D-Glycerate 2-phosphate <-> H2O + Phosphoenolpyruvate  (cytosol)
   Genes: WP_055264401.1

2. Pyruvate kinase, EC 2.7.1.40
   ADP + H+ + Phosphoenolpyruvate -> ATP + Pyruvate  (cytosol)
   Genes: WP_055263091.1 or WP_055267605.1

3. L-lactate dehydrogenase, EC 1.1.1.27
   L-Lactate + NAD+ <-> H+ + NADH + Pyruvate  (cytosol)
   Genes: WP_055263415.1 or WP_084759096.1

4. Phosphoglycerate mutase, EC 5.4.2.12
   D-Glycerate 2-phosphate <-> 3-Phospho-D-glycerate  (cytosol)
   Genes: WP_055263505.1 or WP_055263785.1 or WP_055264284.1 or WP_055264433.1 or WP_055264511.1 or WP_084758956.1

5. Phosphoglycerate kinase, EC 2.7.2.3
   3-Phospho-D-glycerate + ATP <-> 3-Phospho-D-glyceroyl phosphate + ADP  (cytosol)
   Genes: WP_055264437.1

6. Glyceraldehyde-3-phosphate dehydrogenase, EC 1.2.1.59
   Glyceraldehyde 3-phosphate + NAD+ + Phosphate <-> 3-Phospho-D-glyceroyl phosphate + H+ + NADH  (cytosol)
   Genes: WP_055264439.1

7. Fructose-bisphosphate aldolase, EC 4.1.2.13
   D-Fructose 1,6-bisphosphate <-> Dihydroxyacetone phosphate + Glyceraldehyde 3-phosphate  (cytosol)
   Genes: WP_055264528.1

8. Triose-phosphate isomerase, EC 5.3.1.1
   Dihydroxyacetone phosphate <-> Glyceraldehyde 3-phosphate  (cytosol)
   Genes: WP_055264435.1

9. Glucose-6-phosphate phosphatase, EC 3.1.3.9
   D-Glucose 6-phosphate + H2O -> D-Glucose + Phosphate  (cytosol)
   Genes: WP_055267939.1

10. Hexokinase (D-glucose:ATP), EC 2.7.1.2
   ATP + D-Glucose -> ADP + D-Glucose 6-phosphate + H+  (cytosol)
   Genes: WP_055263573.1 or WP_055266715.1 or WP_055268517.1

11. Glucose-6-phosphate isomerase, EC 5.3.1.9
   D-Glucose 6-phosphate <-> D-Fructose 6-phosphate  (cytosol)
   Genes: WP_055266544.1

12. Phosphofructokinase, EC 2.7.1.11
   ATP + D-Fructose 6-phosphate -> ADP + D-Fructose 1,6-bisphosphate + H+  (cytosol)
   Genes: WP_055264821.1 or WP_055267675.1

13. 1,4-alpha-glucan branching enzyme (glycogen -> bglycogen), EC 2.4.1.18
   Glycogen -> Branching glycogen  (cytosol)
   Genes: WP_055264306.1 or WP_084759087.1

14. Glycogen phosphorylase, EC 2.4.1.1
   Branching glycogen + Phosphate -> D-Glucose 1-phosphate  (cytosol)
   Genes: WP_055264260.1

15. Glucose-1-phosphate adenylyltransferase, EC 2.7.7.27
   ATP + D-Glucose 1-phosphate + H+ -> ADPglucose + Diphosphate  (cytosol)
   Genes: WP_055268436.1 or WP_055268438.1

16. Glycogen synthase (ADPGlc), EC 2.4.1.21
   ADPglucose -> ADP + Glycogen + H+  (cytosol)
   Genes: WP_055265459.1 or WP_055268432.1

17. Glycogen phosphorylase
   Glycogen + Phosphate -> D-Glucose 1-phosphate  (cytosol)
   Genes: WP_055264260.1 or WP_055267223.1 or WP_055268434.1 or WP_084759087.1

Genes: WP_055264401.1, WP_055264528.1, WP_055267939.1, WP_055264439.1, WP_055264306.1, WP_084759087.1, WP_055264260.1, WP_055267223.1, WP_055268434.1, WP_055265459.1, WP_055268432.1, WP_055268436.1, WP_055268438.1, WP_055263573.1, WP_055266715.1, WP_055268517.1, WP_055263415.1, WP_084759096.1, WP_055264821.1, WP_055267675.1, WP_055266544.1, WP_055264437.1, WP_055263505.1, WP_055263785.1, WP_055264284.1, WP_055264433.1, WP_055264511.1, WP_084758956.1, WP_055263091.1, WP_055267605.1, WP_055264435.1

Subsystem: Glycolysis / Gluconeogenesis